AGORA2 Escherichia coli B7A: Drug metabolism
Organism: Escherichia coli B7A
182 reactions and 4 genes.

- 1-hydroxy S-ibuprofen-glucuronide + Water -> 1-hydroxy S-ibuprofen + D-glucuronate + proton in the cytosol. 1-hydroxy S-ibuprofen beta-glucuronidase, encoded by 340184.6.1020_56.peg.
- 1-OH-midazolam-glucuronide + Water -> 1-OH-midazolam + D-glucuronate in the cytosol. 1-OH-midazolam-glucuronide beta-glucuronidase, encoded by 340184.6.1020_56.peg.
- 2-hydroxy-atorvastatin-acyl-glucuronide + Water -> 2-hydroxy-atorvastatin-acid / ortho-hydroxy-atorvastatin acid + D-glucuronate + proton in the cytosol. 2-hydroxy-atorvastatin-acyl-glucuronide beta-glucuronidase, encoded by 340184.6.1020_56.peg.
- 2-hydroxy-atorvastatin-lactone-glucuronide + Water -> 2-hydroxy-atorvastatin-lactone / ortho-hydroxy-atorvastatin lactone + D-glucuronate in the cytosol. 2-hydroxy-atorvastatin-lactone-glucuronide beta-glucuronidase, encoded by 340184.6.1020_56.peg.
- 2-hydroxy S-ibuprofen-glucuronide + Water -> 2-hydroxy-S-ibuprofen + D-glucuronate + proton in the cytosol. 2-hydroxy-S-ibuprofen beta-glucuronidase, encoded by 340184.6.1020_56.peg.
- 2-Hydroxy Carbamazepine Glucuronide + Water -> 2-Hydroxycarbamazepine + D-glucuronate in the cytosol. 2-Hydroxy Carbamazepine Glucuronide beta-glucuronidase, encoded by 340184.6.1020_56.peg.
- 2-Hydroxymetronidazole Glucuronide + Water -> 2-Hydroxymetronidazole + D-glucuronate in the cytosol. 2-Hydroxymetronidazole Glucuronide beta-glucuronidase, encoded by 340184.6.1020_56.peg.
- 3-hydroxy S-ibuprofen-glucuronide + Water -> 3-hydroxy S-ibuprofen + D-glucuronate + proton in the cytosol. 3-hydroxy S-ibuprofen beta-glucuronidase, encoded by 340184.6.1020_56.peg.
- 3-Hydroxy Carbamazepine Glucuronide + Water -> 3-Hydroxycarbamazepine + D-glucuronate in the cytosol. 3-Hydroxy Carbamazepine Glucuronide beta-glucuronidase, encoded by 340184.6.1020_56.peg.
- 3-Hydroxydesloratadine Glucuronide + Water -> 3-Hydroxydesloratadine + D-glucuronate in the cytosol. 3-Hydroxydesloratadine Glucuronide beta-glucuronidase, encoded by 340184.6.1020_56.peg.
- 3-Hydroxy N-Desethylamiodarone Glucuronide (3-Hydroxy_MDEA_Glc) (M15) + Water -> 3-Hydroxy N-Desethylamiodarone (3-Hydroxy_MDEA) (M8) + D-glucuronate in the cytosol. 3-Hydroxy N-Desethylamiodarone Glucuronide (3-Hydroxy_MDEA_Glc) (M15) beta-glucuronidase, encoded by 340184.6.1020_56.peg.
- 3-Hydroxymorphinan O-Glucuronide + Water -> 3-Hydroxymorphinan + D-glucuronate in the cytosol. 3-Hydroxymorphinan O-Glucuronide beta-glucuronidase, encoded by 340184.6.1020_56.peg.
- 4-Dehydroxytempol 1-O-Glucuronide + Water -> 4-Dehydroxytempol + D-glucuronate + proton in the cytosol. 4-Dehydroxytempol 1-O-Glucuronide beta-glucuronidase, encoded by 340184.6.1020_56.peg.
- 4-OH-midazolam-glucuronide + Water -> 4-OH-midazolam + D-glucuronate in the cytosol. 4-OH-midazolam-glucuronide beta-glucuronidase, encoded by 340184.6.1020_56.peg.
- 4-Hydroxydiclofenac Glucuronide + Water -> 4-Hydroxydiclofenac + D-glucuronate + proton in the cytosol. 4-Hydroxydiclofenac Glucuronide beta-glucuronidase, encoded by 340184.6.1020_56.peg.
- 4-Hydroxybenzyl Ketoprofen Glucuronide + Water -> 4-Hydroxybenzyl Ketoprofen + D-glucuronate + proton in the cytosol. 4-Hydroxybenzyl Ketoprofen Glucuronide beta-glucuronidase, encoded by 340184.6.1020_56.peg.
- 4-Hydroxy Levamisole Glucuronide + Water -> 4-Hydroxy Levamisole (M1) + D-glucuronate in the cytosol. 4-Hydroxy Levamisole Glucuronide beta-glucuronidase, encoded by 340184.6.1020_56.peg.
- 4-Hydroxymethamphetamine Glucuronide + Water -> 4-Hydroxymethamphetamine + D-glucuronate + proton in the cytosol. 4-Hydroxymethamphetamine Glucuronide beta-glucuronidase, encoded by 340184.6.1020_56.peg.
- 4-Hydroxypropranolol Glucuronide + Water -> 4-Hydroxypropanolol + D-glucuronate in the cytosol. 4-Hydroxypropranolol Glucuronide beta-glucuronidase, encoded by 340184.6.1020_56.peg.
- 4-Hydroxy Triazolam Glucuronide + Water -> 4-Hydroxytriazolam + D-glucuronate in the cytosol. 4-Hydroxy Triazolam Glucuronide beta-glucuronidase, encoded by 340184.6.1020_56.peg.
- 4-Hydroxyvoriconazole Glucuronide + Water -> 4-Hydroxyvoriconazole + D-glucuronate + proton in the cytosol. 4-Hydroxyvoriconazole Glucuronide beta-glucuronidase, encoded by 340184.6.1020_56.peg.
- 5,6-Dihydro-5-fluorouracil + Nicotinamide adenine dinucleotide phosphate <-> 5-Fluorouracil + proton + Nicotinamide adenine dinucleotide phosphate - reduced in the cytosol. Dihydrouracil Dehydrogenase (NADP) (5,6-dihydro-fluorouracil), encoded by 340184.6.482_36.peg.
- 5-hydroxy-fluvastatin-glucuronide + Water -> 5-hydroxy-fluvastatin + D-glucuronate in the cytosol. 5-hydroxy-fluvastatin-glucuronide beta-glucuronidase, encoded by 340184.6.1020_56.peg.
- 5-Hydroxy-Sulfapyridine-O-Glucuronide + Water -> 5-Hydroxy-Sulfapyridine + D-glucuronate + proton in the cytosol. 5-Hydroxy-Sulfapyridine-O-Glucuronide beta-glucuronidase, encoded by 340184.6.1020_56.peg.
- 6-beta-OH-gliclazide-glucuronide + Water -> 6-beta-OH-gliclazide + D-glucuronate in the cytosol. 6-beta-OH-gliclazide-glucuronide beta-glucuronidase, encoded by 340184.6.1020_56.peg.
- 6-hydroxy-fluvastatin-glucuronide + Water -> 6-hydroxy-fluvastatin + D-glucuronate in the cytosol. 6-hydroxy-fluvastatin-glucuronide beta-glucuronidase, encoded by 340184.6.1020_56.peg.
- 7-beta-OH-gliclazide-glucuronide + Water -> 7-beta-OH-gliclazide + D-glucuronate in the cytosol. 7-beta-OH-gliclazide beta-glucuronidase, encoded by 340184.6.1020_56.peg.
- 7-hydroxy-Efavirenz Glucuronide + Water -> 7-hydroxy-Efavirenz + D-glucuronate + proton in the cytosol. 7-hydroxy-Efavirenz Glucuronide beta-glucuronidase, encoded by 340184.6.1020_56.peg.
- 8,14-Dihydroxyefavirenz Glucuronide + Water -> 8,14-Dihydroxyefavirenz + D-glucuronate + proton in the cytosol. 8 14-Dihydroxyefavirenz Glucuronide beta-glucuronidase, encoded by 340184.6.1020_56.peg.
- 8-hydroxy-Efavirenz Glucuronide + Water -> 8-hydroxy-Efavirenz + D-glucuronate + proton in the cytosol. 8-hydroxy-Efavirenz Glucuronide beta-glucuronidase, encoded by 340184.6.1020_56.peg.
- 5-Aminosalicylic Acid (Mesalamine) + Acetyl-CoA -> N-Acetyl-5-Aminosalicylic Acid + Coenzyme A in the cytosol. 5-aminosalicylic acid acetylation, encoded by 340184.6.105_48.peg.
- Acetaminophen glucuronide + Water -> acetaminophen/ paracetamol + D-glucuronate in the cytosol. Acetaminophen glucuronide beta-glucuronidase, encoded by 340184.6.1020_56.peg.
- Acetaminophen Glucuronide + Water -> acetaminophen/ paracetamol + D-glucuronate in the cytosol. Acetaminophen Glucuronide beta-glucuronidase, encoded by 340184.6.1020_56.peg.
- Acetyl 4-Aminobenzoylglycine Glucuronide + Water -> Acetyl 4-Aminobenzoylglycine + D-glucuronate in the cytosol. Acetyl 4-Aminobenzoylglycine Glucuronide beta-glucuronidase, encoded by 340184.6.1020_56.peg.
- O2 [periplasm] + R788 (Fostamatinib) [periplasm] -> Carbon dioxide [periplasm] + proton [cytosol] + hydrogenphosphate [cytosol] + R406 [periplasm]. Glycerone Phosphate Phosphohydrolase (Fostamatinib), periplasmatic, no gene assigned.
- 4-Hydroxyalprazolam Glucuronide + Water -> 4-Hydroxyalprazolam + D-glucuronate in the cytosol. 4-Hydroxyalprazolam Glucuronide beta-glucuronidase, encoded by 340184.6.1020_56.peg.
- Alpha-Hydroxyalprazolam Glucuronide + Water -> Alpha-Hydroxyalprazolam + D-glucuronate in the cytosol. Alpha-Hydroxyalprazolam Glucuronide beta-glucuronidase, encoded by 340184.6.1020_56.peg.
- Desmethylalfentanil Glucuronide (AM14 Glucuronide) + Water -> Desmethylalfentanil (AM14) + D-glucuronate + proton in the cytosol. Desmethylalfentanil Glucuronide (AM14 Glucuronide) beta-glucuronidase, encoded by 340184.6.1020_56.peg.
- AM1c-glucuronide (cyclosporine) + Water -> AM1c (cyclosporine) + D-glucuronate in the cytosol. AM1c-glucuronide (cyclosporine) beta-glucuronidase, encoded by 340184.6.1020_56.peg.
- N-(4-Hydroxyphenyl)Propanamide Glucuronide (AM5 Glucuronide) + Water -> N-(4-Hydroxyphenyl)Propanamide (AM5) + D-glucuronate + proton in the cytosol. N-(4-Hydroxyphenyl)Propanamide Glucuronide (AM5 Glucuronide) beta-glucuronidase, encoded by 340184.6.1020_56.peg.
- Desmethylnoralfentanil Glucuronide (AM6 Glucuronide) + Water -> Desmethylnoralfentanil (AM6) + D-glucuronate + proton in the cytosol. Desmethylnoralfentanil Glucuronide (AM6 Glucuronide) beta-glucuronidase, encoded by 340184.6.1020_56.peg.
- Carboxylamiodarone Glucuronide (M19) + Water -> Carboxylamiodarone (M12) + D-glucuronate + proton in the cytosol. Carboxylamiodarone Glucuronide (M19) beta-glucuronidase, encoded by 340184.6.1020_56.peg.
- Amiodarone Glucuronide (M16) + Water -> Amiodarone + D-glucuronate + proton in the cytosol. Amiodarone Glucuronide (M16) beta-glucuronidase, encoded by 340184.6.1020_56.peg.
- Amantadine M6 Glucuronide + Water -> Oxidation Product Of M3 M6 + D-glucuronate in the cytosol. Amantadine M6 Glucuronide beta-glucuronidase, encoded by 340184.6.1020_56.peg.
- 4-Aminobenzoylglycine Glucuronide + Water -> 4-Aminobenzoylglycine + D-glucuronate in the cytosol. 4-Aminobenzoylglycine Glucuronide beta-glucuronidase, encoded by 340184.6.1020_56.peg.
- atorvastatin-acyl-glucuronide / G2 -> atorvastatin-lactone + D-glucuronate in the cytosol. atorvastatin-acyl-glucuronide / G2 beta-glucuronidase, encoded by 340184.6.1020_56.peg.
- atorvastatin-ether-glucuronide -G1 + 2 Water -> atorvastatin-acid + 2 D-glucuronate in the cytosol. atorvastatin-ether-glucuronide -G1 beta-glucuronidase, encoded by 340184.6.1020_56.peg.
- atorvastatin-lactone-ether-glucuronide / G3 + Water -> atorvastatin-lactone + D-glucuronate in the cytosol. atorvastatin-lactone-ether-glucuronide / G3 beta-glucuronidase, encoded by 340184.6.1020_56.peg.
- Bis-(P-Hydroxy-Phenyl)-Pyridyl-2-Methane Glucuronide + Water -> (Bis-(P-Hydroxyphenyl)-Pyridyl-2-Methane + D-glucuronate + proton in the cytosol. Bis-(P-Hydroxy-Phenyl)-Pyridyl-2-Methane Glucuronide beta-glucuronidase, encoded by 340184.6.1020_56.peg.
- BILR M10 + Water -> BILR 355 + D-glucuronate + proton in the cytosol. BILR M10 beta-glucuronidase, encoded by 340184.6.1020_56.peg.
- BILR M12 + Water -> BILR M7 + D-glucuronate + proton in the cytosol. BILR M12 beta-glucuronidase, encoded by 340184.6.1020_56.peg.
- BILR M15 + Water -> BILR M14 + D-glucuronate + proton in the cytosol. BILR M15 beta-glucuronidase, encoded by 340184.6.1020_56.peg.
- BILR M16 + Water -> BILR 355 + D-glucuronate + proton in the cytosol. BILR M16 beta-glucuronidase, encoded by 340184.6.1020_56.peg.
- Bosentan Glucuronide + Water -> Bosentan + D-glucuronate + proton in the cytosol. Bosentan Glucuronide beta-glucuronidase, encoded by 340184.6.1020_56.peg.
- Benzoic Acid Glucuronide + Water -> benzoate + D-glucuronate + proton in the cytosol. Benzoic Acid Glucuronide beta-glucuronidase, encoded by 340184.6.1020_56.peg.
- Chloramphenicol [periplasm] + proton [cytosol] + Nicotinamide adenine dinucleotide phosphate - reduced [cytosol] <-> Water [cytosol] + Nicotinamide adenine dinucleotide phosphate [cytosol] + Nitrosochloramphenicol [periplasm]. Chloramphenicol Microbiota nitroreduction, periplasmatic, no gene assigned.
- S-carboxy ibuprofen glucuronide + Water -> S-carboxy ibuprofen + D-glucuronate + proton in the cytosol. S-carboxy ibuprofen beta-glucuronidase, encoded by 340184.6.1020_56.peg.
- Carbamazepine Glucuronide + Water -> Carbamazepine + D-glucuronate in the cytosol. Carbamazepine Glucuronide beta-glucuronidase, encoded by 340184.6.1020_56.peg.
- CD6168 Glucuronide + Water -> CD6168 + D-glucuronate + 2 proton in the cytosol. CD6168 Glucuronide beta-glucuronidase, encoded by 340184.6.1020_56.peg.
- Chloramphenicol 3-Glucuronide + Water -> Chloramphenicol + D-glucuronate in the cytosol. Chloramphenicol 3-Glucuronide beta-glucuronidase, encoded by 340184.6.1020_56.peg.
- Carboxycelecoxib Glucuronide + Water -> Carboxycelecoxib + D-glucuronate + proton in the cytosol. Carboxycelecoxib Glucuronide beta-glucuronidase, encoded by 340184.6.1020_56.peg.
- Celecoxib Glucuronide + Water -> Celecoxib + D-glucuronate in the cytosol. Celecoxib Glucuronide beta-glucuronidase, encoded by 340184.6.1020_56.peg.
- Clopidogrel Acyl-Beta-D-Glucuronide + Water -> Clopidogrel Carboxylic Acid + D-glucuronate in the cytosol. Clopidogrel Acyl-Beta-D-Glucuronide beta-glucuronidase, encoded by 340184.6.1020_56.peg.
- cerivastatin-M1-glucuronide + Water -> cerivastatin-M1 + D-glucuronate in the cytosol. cerivastatin-M1-glucuronide beta-glucuronidase, encoded by 340184.6.1020_56.peg.
- cerivastatin-M23-glucuronide + Water -> cerivastatin-M23 + D-glucuronate in the cytosol. cerivastatin-M23-glucuronide beta-glucuronidase, encoded by 340184.6.1020_56.peg.
- Clonazepam [periplasm] + 3 proton [cytosol] + 3 Nicotinamide adenine dinucleotide phosphate - reduced [cytosol] <-> 7-Aminoclonazepam [periplasm] + 2 Water [cytosol] + 3 Nicotinamide adenine dinucleotide phosphate [cytosol]. Clonazepam Microbiota nitroreduction, periplasmatic, no gene assigned.
- Deaminated Amiodarone Glucuronide (M14) + Water -> Deaminated Amiodarone (M5) + D-glucuronate in the cytosol. Deaminated Amiodarone Glucuronide (M14) beta-glucuronidase, encoded by 340184.6.1020_56.peg.
- Diclofenac Acyl Glucuronide + Water -> Diclofenac + D-glucuronate + proton in the cytosol. Diclofenac Acyl Glucuronide beta-glucuronidase, encoded by 340184.6.1020_56.peg.
- Di-N-Desethylamiodarone Glucuronide Conjugate (DDEA_Glc) + Water -> Di-N-Desethylamiodarone (DDEA) + D-glucuronate in the cytosol. Di-N-Desethylamiodarone Glucuronide Conjugate (DDEA_Glc) beta-glucuronidase, encoded by 340184.6.1020_56.peg.
- Desmethylastemozole Glucuronide + Water -> Desmethylastemizole + D-glucuronate in the cytosol. Desmethylastemozole Glucuronide beta-glucuronidase, encoded by 340184.6.1020_56.peg.
- Digoxin 16-Glucuronide + Water -> Digoxin + D-glucuronate + proton in the cytosol. Digoxin 16-Glucuronide beta-glucuronidase, encoded by 340184.6.1020_56.peg.
- Deleobuvir Glucuronide + Water -> Deleobuvir + D-glucuronate + 2 proton in the cytosol. Deleobuvir Glucuronide beta-glucuronidase, encoded by 340184.6.1020_56.peg.
- Donepezil Metabolite M11 + Water -> 6-O-Desmethyldonepezil + D-glucuronate in the cytosol. Donepezil Metabolite M11 beta-glucuronidase, encoded by 340184.6.1020_56.peg.
- Donepezil Metabolite M12 + Water -> 5-O-Desmethyl Donepezil + D-glucuronate in the cytosol. Donepezil Metabolite M12 beta-glucuronidase, encoded by 340184.6.1020_56.peg.
- Donepezil Metabolite M13 + Water -> Donepezil Metabolite M9 + D-glucuronate in the cytosol. Donepezil Metabolite M13 beta-glucuronidase, encoded by 340184.6.1020_56.peg.
- Donepezil Metabolite M14 + Water -> Donepezil Metabolite M9 + D-glucuronate in the cytosol. Donepezil Metabolite M14 beta-glucuronidase, encoded by 340184.6.1020_56.peg.
- Etravarine Dihydroxylated Glucuronide + Water -> Etravarine Dihydroxylated (M4, M5, M6) + D-glucuronate + proton in the cytosol. Etravarine Dihydroxylated Glucuronide beta-glucuronidase, encoded by 340184.6.1020_56.peg.
- Dihydroxyvoriconazole Glucuronide + Water -> Dihydroxyvoriconazole + D-glucuronate + proton in the cytosol. Dihydroxyvoriconazole Glucuronide beta-glucuronidase, encoded by 340184.6.1020_56.peg.
- Dextrorphan O-Glucuronide + Water -> Dextrorphan + D-glucuronate + proton in the cytosol. Dextrorphan O-Glucuronide beta-glucuronidase, encoded by 340184.6.1020_56.peg.
- Efavirenz Glucuronide + Water -> Efavirenz + D-glucuronate + proton in the cytosol. Efavirenz Glucuronide beta-glucuronidase, encoded by 340184.6.1020_56.peg.
- Eltrombopag Glucuronide (M2) + Water -> Eltrombopag + D-glucuronate + proton in the cytosol. Eltrombopag Glucuronide (M2) beta-glucuronidase, encoded by 340184.6.1020_56.peg.
- Eltrombopag M4 (Glucuronide Conjugate) + Water -> D-glucuronate + proton + Sb_Y (Intermediate Of M4) in the cytosol. Eltrombopag M4 (Glucuronide Conjugate) beta-glucuronidase, encoded by 340184.6.1020_56.peg.
- 17beta-estradiol 3-glucosiduronic acid + Water -> Estradiol c + D-glucuronate + proton in the cytosol. Estradiol-17-glucuronide beta-glucuronidase, encoded by 340184.6.1020_56.peg.
- 16-Glucuronide-estriol + Water -> Estriol c + D-glucuronate + proton in the cytosol. Estriol-16-glucuronide beta-glucuronidase, encoded by 340184.6.1020_56.peg.
- estrone 3-glucosiduronic acid + Water -> Estrone cytosol + D-glucuronate + proton in the cytosol. Estrone-3-glucuronide beta-glucuronidase, encoded by 340184.6.1020_56.peg.
- Ezetimibe Glucuronide + Water -> Ezetimibe + D-glucuronate in the cytosol. Ezetimibe Glucuronide beta-glucuronidase, encoded by 340184.6.1020_56.peg.
- 5-Fluorocytosine + Water + proton -> 5-Fluorouracil + Ammonium in the cytosol. Cytosine Deaminase (5-Fluorocytosine), encoded by 340184.6.762.peg.
- 5-Fluorocytosine + Water + proton -> 5-Fluorouracil + Ammonium in the periplasm. Cytosine Deaminase (5-Fluorocytosine), periplasmatic, no gene assigned.
- fluvstatin-glucuronide + Water -> fluvastatin + D-glucuronate in the cytosol. fluvstatin-glucuronide beta-glucuronidase, encoded by 340184.6.1020_56.peg.
- des-isopropyl-dihydro-fluvastatin-tetranor-glucuronide + Water -> des-isopropyl-dihydro-fluvastatin-tetranor + D-glucuronate in the cytosol. des-isopropyl-dihydro-fluvastatin-tetranor-glucuronide beta-glucuronidase, encoded by 340184.6.1020_56.peg.
- Galantamine Glucuronide + Water -> D-glucuronate + Galantamine in the cytosol. Galantamine Glucuronide beta-glucuronidase, encoded by 340184.6.1020_56.peg.
- Gemfibrozil 1-O-Beta-Glucuronide + Water -> D-glucuronate + Gemfibrozil + proton in the cytosol. Gemfibrozil 1-O-Beta-Glucuronide beta-glucuronidase, encoded by 340184.6.1020_56.peg.
- M3 Glucuronide + Water -> D-glucuronate + Gemfibrozil M3 (Benzoic Acid Metabolite) + proton in the cytosol. M3 Glucuronide beta-glucuronidase, encoded by 340184.6.1020_56.peg.
- M2 Glucuronide + Water -> D-glucuronate + Gemfibrozil M2 (Benzyl Alcohol Metabolite) + proton in the cytosol. M2 Glucuronide beta-glucuronidase, encoded by 340184.6.1020_56.peg.
- M1 Glucuronide + Water -> D-glucuronate + Gemfibrozil M1 (4-Ring Hydroxylated Metabolite) + proton in the cytosol. M1 Glucuronide beta-glucuronidase, encoded by 340184.6.1020_56.peg.
- glucuronide-thiomethyl-acetaminophen conjugate + Water -> D-glucuronate + thiomethyl-conjugate-acetaminophen in the cytosol. glucuronide-thiomethyl-acetaminophen conjugate beta-glucuronidase, encoded by 340184.6.1020_56.peg.
- ATP [cytosol] + Water [cytosol] + potassium [periplasm] -> ADP [cytosol] + proton [periplasm] + potassium [cytosol] + hydrogenphosphate [cytosol]. H+/K+ Gastric/Non-Gastric P-ATPase And ABC ATPase, periplasmatic (EC 3.6.3.10, 3.6.3.12), no gene assigned.
- Water + Hesperetin 3,7-Diglucuronide -> D-glucuronate + Hesperetin 7-O-Glucuronide (Aglycone Of Hesperidin) in the cytosol. Hesperetin 3 7-Diglucuronide beta-glucuronidase, encoded by 340184.6.1020_56.peg.
- Water + Hesperetin 7-O-Glucuronide (Aglycone Of Hesperidin) -> D-glucuronate + Hesperetin in the cytosol. Hesperetin 7-O-Glucuronide (Aglycone Of Hesperidin) beta-glucuronidase, encoded by 340184.6.1020_56.peg.
- Water + Hesperetin 3,7-Diglucuronide -> D-glucuronate + Hesperetin 3-O-Glucuronide (Aglycone Of Hesperidin) in the cytosol. Hesperetin 3 7-Diglucuronide beta-glucuronidase, encoded by 340184.6.1020_56.peg.
- Water + Hesperetin 3-O-Glucuronide (Aglycone Of Hesperidin) -> D-glucuronate + Hesperetin in the cytosol. Hesperetin 3-O-Glucuronide (Aglycone Of Hesperidin) beta-glucuronidase, encoded by 340184.6.1020_56.peg.
- Water + Hesperetin 3-O-Glucuronide 7-Sulfate -> D-glucuronate + proton + Hesperetin 7-O-Sulfate in the cytosol. Hesperetin 3-O-Glucuronide 7-Sulfate beta-glucuronidase, encoded by 340184.6.1020_56.peg.
- Water + Hesperetin 7-O-Glucuronide 3-Sulfate -> D-glucuronate + proton + Hesperetin 3-O-Sulfate in the cytosol. Hesperetin 7-O-Glucuronide 3-Sulfate beta-glucuronidase, encoded by 340184.6.1020_56.peg.
- Water + ibuprofen acyl glucuronide -> D-glucuronate + proton + ibuprofen-S in the cytosol. ibuprofen acyl glucuronide beta-glucuronidase, encoded by 340184.6.1020_56.peg.
- Water + Indomethacin Glucuronide -> D-glucuronate + proton + Indomethacin in the cytosol. Indomethacin Glucuronide beta-glucuronidase, encoded by 340184.6.1020_56.peg.
- Water + Indanyl Glucuronide M1 -> D-glucuronate + proton + Indinavir in the cytosol. Indanyl Glucuronide M1 beta-glucuronidase, encoded by 340184.6.1020_56.peg.
- Acetyl-CoA + Isoniazid <-> N-Acetylisoniazid + Coenzyme A in the cytosol. 5-aminosalicylic acid acetylation, encoded by 340184.6.105_48.peg.
- Water + Isosorbide 5-Mononitrate 2-Beta-D-Glucuronide -> D-glucuronate + Isosorbide 5-Mononitrate in the cytosol. Isosorbide 5-Mononitrate 2-Beta-D-Glucuronide beta-glucuronidase, encoded by 340184.6.1020_56.peg.
- Water + Ketoprofen Glucuronide -> D-glucuronate + proton + Ketoprofen (2-(3-Benzoylphenyl)Propionic Acid) in the cytosol. Ketoprofen Glucuronide beta-glucuronidase, encoded by 340184.6.1020_56.peg.
- Water + Losartan-N1-glucuronide -> D-glucuronate + proton + Losartan in the cytosol. Losartan-N1-glucuronide beta-glucuronidase, encoded by 340184.6.1020_56.peg.
- Water + Losartan-M4 (glucuronide derivative) -> D-glucuronate + proton + Losartan-E3174/ losartan-M6 in the cytosol. Losartan-M4 (glucuronide derivative) beta-glucuronidase, encoded by 340184.6.1020_56.peg.
- Water + Losartan-N2-glucuronide / Losartan-M7 -> D-glucuronate + proton + Losartan in the cytosol. Losartan-N2-glucuronide / Losartan-M7 beta-glucuronidase, encoded by 340184.6.1020_56.peg.
- Water + Midazolam-Glucuronide -> D-glucuronate + proton + Midazolam in the cytosol. Midazolam-glucuronide beta-glucuronidase, encoded by 340184.6.1020_56.peg.
- Water + Midazolam Glucuronide -> D-glucuronate + Midazolam in the cytosol. Midazolam Glucuronide beta-glucuronidase, encoded by 340184.6.1020_56.peg.
- Water + Misonidazole Glucuronide -> D-glucuronate + Misonidazole in the cytosol. Misonidazole Glucuronide beta-glucuronidase, encoded by 340184.6.1020_56.peg.
- Water + Morphine 3-Glucuronide -> D-glucuronate + proton + Morphine in the cytosol. Morphine 3-Glucuronide beta-glucuronidase, encoded by 340184.6.1020_56.peg.
- Water + Morphine 6-Glucuronide -> D-glucuronate + proton + Morphine in the cytosol. Morphine 6-Glucuronide beta-glucuronidase, encoded by 340184.6.1020_56.peg.
- Water + Metronidazole Beta-D-Glucuronide -> D-glucuronate + Metronidazole in the cytosol. Metronidazole Beta-D-Glucuronide beta-glucuronidase, encoded by 340184.6.1020_56.peg.
- Water + Nisoldipine (M5) Glucuronide -> D-glucuronate + proton + Nisoldipine (M5) in the cytosol. Nisoldipine (M5) Glucuronide beta-glucuronidase, encoded by 340184.6.1020_56.peg.
- Water + proton + Norverapamil Glucuronide -> D-glucuronate + Norverapamil in the cytosol. Norverapamil Glucuronide beta-glucuronidase, encoded by 340184.6.1020_56.peg.
- Norverapamil [cytosol] -> Norverapamil [periplasm]. beta-glucuronidase reaction product export Norverapamil, periplasmatic, no gene assigned.
- 3 proton [periplasm] + 3 Nicotinamide adenine dinucleotide phosphate - reduced [cytosol] + Nitrazepam, Benzalin, Neozepam [periplasm] <-> 7-Amino Nitrozepam [periplasm] + 2 Water [periplasm] + 3 Nicotinamide adenine dinucleotide phosphate [cytosol]. Nitrazepam Microbiota nitroreduction, periplasmatic, no gene assigned.
- N-Hydroxylated Phenacetin Glucuronide + Water -> N-Hydroxylated Phenacetin + D-glucuronate in the cytosol. N-Hydroxylated Phenacetin Glucuronide beta-glucuronidase, encoded by 340184.6.1020_56.peg.
- Water + O-Desmethylepigalantamine Glucuronide -> D-glucuronate + O-Desmethylepigalantamine in the cytosol. O-Desmethylepigalantamine Glucuronide beta-glucuronidase, encoded by 340184.6.1020_56.peg.
- Water + O-Desmethylgalantamine Glucuronide -> D-glucuronate + O-Desmethylgalantamine in the cytosol. O-Desmethylgalantamine Glucuronide beta-glucuronidase, encoded by 340184.6.1020_56.peg.
- Water + Etravarine Monohydroxylated Glucuronide (M7) -> D-glucuronate + proton + Etravarine Monohydroxylated (M1, M2, M3) in the cytosol. Etravarine Monohydroxylated Glucuronide (M7) beta-glucuronidase, encoded by 340184.6.1020_56.peg.
- Water + Phenobarbital O-Glucuronide -> D-glucuronate + P-Hydroxyphenobarbital in the cytosol. Phenobarbital O-Glucuronide beta-glucuronidase, encoded by 340184.6.1020_56.peg.
- Water + 3-(3-Hydroxyphenyl)Propionate Glucuronide -> D-glucuronate + p-hydroxyphenylpropionic acid in the cytosol. 3-(3-Hydroxyphenyl)Propionate Glucuronide beta-glucuronidase, encoded by 340184.6.1020_56.peg.
- Water + Phenacetin Glucuronide -> N-Hydroxylated Phenacetin + D-glucuronate in the cytosol. Phenacetin Glucuronide beta-glucuronidase, encoded by 340184.6.1020_56.peg.
- Water + Probenecid Acyl Beta-D-Glucuronide -> D-glucuronate + proton + Probenecid in the cytosol. Probenecid Acyl Beta-D-Glucuronide beta-glucuronidase, encoded by 340184.6.1020_56.peg.
- Water + Prontosil Glucuronide -> D-glucuronate + Prontosil in the cytosol. Prontosil Glucuronide beta-glucuronidase, encoded by 340184.6.1020_56.peg.
- Water + Propranolol Glucuronide -> D-glucuronate + Propranolol in the cytosol. Propranolol Glucuronide beta-glucuronidase, encoded by 340184.6.1020_56.peg.
- Water + Paroxetine Mii Glucuronide -> D-glucuronate + proton + Paroxetine Mii in the cytosol. Paroxetine Mii Glucuronide beta-glucuronidase, encoded by 340184.6.1020_56.peg.
- Water + Paroxetine Mi Glucuronide -> D-glucuronate + proton + Paroxetine Mi in the cytosol. Paroxetine Mi Glucuronide beta-glucuronidase, encoded by 340184.6.1020_56.peg.
- 2 Water + pitavastatin-glucuronide -> 2 D-glucuronate + 2 proton + pitavastatin in the cytosol. pitavastatin-glucuronide beta-glucuronidase, encoded by 340184.6.1020_56.peg.
- Water + pravastatin glucuronide -> D-glucuronate + pravastatin in the cytosol. pravastatin glucuronide beta-glucuronidase, encoded by 340184.6.1020_56.peg.
- Water + Lactam N-Glucuronide Of R406 -> D-glucuronate + proton + R406 in the cytosol. Lactam N-Glucuronide Of R406 beta-glucuronidase, encoded by 340184.6.1020_56.peg.
- Water + Glucuronide R529 -> D-glucuronate + proton + R529 in the cytosol. Glucuronide R529 beta-glucuronidase, encoded by 340184.6.1020_56.peg.
- Water + regorafenib-N-ß-glucuronide -> D-glucuronate + proton + Regorafenib in the cytosol. Regorafenib-glucuronide beta-glucuronidase, encoded by 340184.6.1020_56.peg.
- Water + Repaglinide Acyl-Beta-D-Glucuronide -> D-glucuronate + proton + Repaglinide in the cytosol. Repaglinide Acyl-Beta-D-Glucuronide beta-glucuronidase, encoded by 340184.6.1020_56.peg.
- Water + SKF 104557 Carbamyl Glucuronide -> Carbon dioxide + D-glucuronate + proton + SKF 104557 (N-Despropyl Ropinirole) in the cytosol. SKF 104557 Carbamyl Glucuronide beta-glucuronidase, encoded by 340184.6.1020_56.peg.
- Water + SKF 96990 Glucuronide -> D-glucuronate + SKF 96990 in the cytosol. SKF 96990 Glucuronide beta-glucuronidase, encoded by 340184.6.1020_56.peg.
- Water + SKF 89124 Glucuronide -> D-glucuronate + Hydroxy Ropinirole in the cytosol. SKF 89124 Glucuronide beta-glucuronidase, encoded by 340184.6.1020_56.peg.
- 2 Water + rosuvastatin-glucuronide -> 2 D-glucuronate + 2 proton + rosuvastatin in the cytosol. rosuvastatin-glucuronide beta-glucuronidase, encoded by 340184.6.1020_56.peg.
- R-6-Hydroxywarfarin Glucuronate + Water -> R-6-Hydroxywarfarin + D-glucuronate + 2 proton in the cytosol. R-6-Hydroxywarfarin Glucuronate beta-glucuronidase, encoded by 340184.6.1020_56.peg.
- R-7-Hydroxy Warfarin Glucuronate + Water -> R-7-Hydroxywarfarin + D-glucuronate + 2 proton in the cytosol. R-7-Hydroxy Warfarin Glucuronate beta-glucuronidase, encoded by 340184.6.1020_56.peg.
- R-8-Hydroxywarfarin Glucuronate + Water -> R-8-Hydroxywarfarin + D-glucuronate + 2 proton in the cytosol. R-8-Hydroxywarfarin Glucuronate beta-glucuronidase, encoded by 340184.6.1020_56.peg.
- Water + SCH 488128 -> Ezetimibe + D-glucuronate in the cytosol. SCH 488128 beta-glucuronidase, encoded by 340184.6.1020_56.peg.
- Water + SCH 57871 Glucuronide -> D-glucuronate + SCH 57871 in the cytosol. SCH 57871 Glucuronide beta-glucuronidase, encoded by 340184.6.1020_56.peg.
- Water + Nw 1689 Acyl Glucuronide -> D-glucuronate + proton + Nw 1689 (N-Dealkylated Safinamide) in the cytosol. Nw 1689 Acyl Glucuronide beta-glucuronidase, encoded by 340184.6.1020_56.peg.
- Water + Sulfathiazole Glucuronide -> D-glucuronate + Sulfathiazole in the cytosol. Sulfathiazole Glucuronide beta-glucuronidase, encoded by 340184.6.1020_56.peg.
- Water + simvastatin-acyl-glucuronide -> D-glucuronate + proton + simvastatin dihydroxy acid form in the cytosol. simvastatin-acyl-glucuronide beta-glucuronidase, encoded by 340184.6.1020_56.peg.
- Water + 2-Sulfamoylacetylphenol Glucuronide -> D-glucuronate + proton + 2-Sulfamoylacetylphenol in the cytosol. 2-Sulfamoylacetylphenol Glucuronide beta-glucuronidase, encoded by 340184.6.1020_56.peg.
- Water + SN38 glucuronide -> D-glucuronate + proton + SN-38 in the cytosol. SN38 glucuronide beta-glucuronidase, encoded by 340184.6.1020_56.peg.
- Water + Sulfinpyrazone Glucuronide -> D-glucuronate + Sulfinpyrazone in the cytosol. Sulfinpyrazone Glucuronide beta-glucuronidase, encoded by 340184.6.1020_56.peg.
- Water + Sulfinpyrazone Sulfone Glucuronide -> D-glucuronate + Sulfinpyrazone Sulfone in the cytosol. Sulfinpyrazone Sulfone Glucuronide beta-glucuronidase, encoded by 340184.6.1020_56.peg.
- Water + Sitagliptin M3 (Ether Glucuronide Conjugate Of A Hydroxylated Derivative) -> D-glucuronate + Sitagliptin in the cytosol. Sitagliptin M3 (Ether Glucuronide Conjugate Of A Hydroxylated Derivative) beta-glucuronidase, encoded by 340184.6.1020_56.peg.
- Water + proton + Sitagliptin M4 (N-Carbomyl Glucuronide Conjugate) -> Carbon dioxide + D-glucuronate + Sitagliptin in the cytosol. Sitagliptin M4 (N-Carbomyl Glucuronide Conjugate) beta-glucuronidase, encoded by 340184.6.1020_56.peg.
- S-4-Hydroxywarfarin Glucuronate + Water -> S-4-Hydroxywarfarin + D-glucuronate + 2 proton in the cytosol. S-4-Hydroxywarfarin Glucuronate beta-glucuronidase, encoded by 340184.6.1020_56.peg.
- S-6-Hydroxywarfarin Glucuronate + Water -> S-6-Hydroxywarfarin + D-glucuronate + 2 proton in the cytosol. S-6-Hydroxywarfarin Glucuronate beta-glucuronidase, encoded by 340184.6.1020_56.peg.
- Water + N-(2-Methyl-3-Chlorophenyl)-Anthranilic Acid -> D-glucuronate + proton + Tolfenamic Acid in the cytosol. N-(2-Methyl-3-Chlorophenyl)-Anthranilic Acid beta-glucuronidase, encoded by 340184.6.1020_56.peg.
- Water + Troglitazone Glucuronide -> D-glucuronate + Troglitazone in the cytosol. Troglitazone Glucuronide beta-glucuronidase, encoded by 340184.6.1020_56.peg.
- 2 proton [periplasm] + Nicotinamide adenine dinucleotide - reduced [cytosol] + Nicotinamide adenine dinucleotide phosphate [cytosol] -> 2 proton [cytosol] + Nicotinamide adenine dinucleotide [cytosol] + Nicotinamide adenine dinucleotide phosphate - reduced [cytosol]. NAD(P) transhydrogenase, periplasmatic (EC 1.6.1.1), no gene assigned.
- Water + N-(2-Hydroxymethyl-3-Chlorophenyl)-Anthranilic Acid -> D-glucuronate + proton + Tolfenamic Acid 2 in the cytosol. N-(2-Hydroxymethyl-3-Chlorophenyl)-Anthranilic Acid beta-glucuronidase, encoded by 340184.6.1020_56.peg.
- Water + N-(2-Hydroxymethyl-3-Chloro-4-Hydroxyphenyl)-Anthranilic Acid -> D-glucuronate + proton + Tolfenamic Acid 2A in the cytosol. N-(2-Hydroxymethyl-3-Chloro-4-Hydroxyphenyl)-Anthranilic Acid beta-glucuronidase, encoded by 340184.6.1020_56.peg.
- Water + N-(2-Formyl-3-Chlorophenyl) Anthranilic Acid -> D-glucuronate + proton + Tolfenamic Acid 3 in the cytosol. N-(2-Formyl-3-Chlorophenyl) Anthranilic Acid beta-glucuronidase, encoded by 340184.6.1020_56.peg.
- Water + Tolfenamic Acid M4A -> D-glucuronate + proton + Tolfenamic Acid 1A in the cytosol. Tolfenamic Acid M4A beta-glucuronidase, encoded by 340184.6.1020_56.peg.
- Water + N-(2-Methyl-3- Chloro-4-Hydroxyphenyl)-Anthranilic Acid -> D-glucuronate + proton + Tolfenamic Acid 1A in the cytosol. N-(2-Methyl-3- Chloro-4-Hydroxyphenyl)-Anthranilic Acid beta-glucuronidase, encoded by 340184.6.1020_56.peg.
- Water + Tolfenamic Acid M5A -> D-glucuronate + Tolfenamic Acid 1B in the cytosol. Tolfenamic Acid M5A beta-glucuronidase, encoded by 340184.6.1020_56.peg.
- Water + Tolfenamic Acid M5B -> D-glucuronate + N-(2-Methyl-3-Chloro-5-Hydroxyphenyl)-Anthranilic Acid in the cytosol. Tolfenamic Acid M5B beta-glucuronidase, encoded by 340184.6.1020_56.peg.
- Water + N-(2-Methyl-3-Chloro-5-Hydroxyphenyl)-Anthranilic Acid -> D-glucuronate + proton + Tolfenamic Acid 1B in the cytosol. N-(2-Methyl-3-Chloro-5-Hydroxyphenyl)-Anthranilic Acid beta-glucuronidase, encoded by 340184.6.1020_56.peg.
- Water + N-(2-Carboxy-3-Chlorophenyl)-Anthranilic Acid -> D-glucuronate + proton + Tolfenamic Acid 4 in the cytosol. N-(2-Carboxy-3-Chlorophenyl)-Anthranilic Acid beta-glucuronidase, encoded by 340184.6.1020_56.peg.
- Water + N-(2-Methyl-3-Chloro-4-Metoxyphenyl)-Anthranilic Acid -> D-glucuronate + proton + Tolfenamic Acid 1X in the cytosol. N-(2-Methyl-3-Chloro-4-Metoxyphenyl)-Anthranilic Acid beta-glucuronidase, encoded by 340184.6.1020_56.peg.
- Water + Telmisartan Glucuronide -> D-glucuronate + proton + Telmisartan in the cytosol. Telmisartan Glucuronide beta-glucuronidase, encoded by 340184.6.1020_56.peg.
- Water + Tolcapone N-Acetyl Amino Glucuronide -> D-glucuronate + Tolcapone N-Acetyl Amino Metabolite in the cytosol. Tolcapone N-Acetyl Amino Glucuronide beta-glucuronidase, encoded by 340184.6.1020_56.peg.
- Water + Tolcapone Amine Glucuronide -> D-glucuronate + Tolcapone Amine Derivative in the cytosol. Tolcapone Amine Glucuronide beta-glucuronidase, encoded by 340184.6.1020_56.peg.
- Water + Tolcapone 3-Beta-D-Glucuronide -> D-glucuronate + Tolcapone in the cytosol. Tolcapone 3-Beta-D-Glucuronide beta-glucuronidase, encoded by 340184.6.1020_56.peg.
- Water + Tempol 1-O-Glucuronide And 4-O-Glucoside -> D-glucuronate + proton + Tempol 4-O-Glucoside in the cytosol. Tempol 1-O-Glucuronide And 4-O-Glucoside beta-glucuronidase, encoded by 340184.6.1020_56.peg.
- Water + Tempol 4-O-Glucuronide -> D-glucuronate + proton + Tempol Hydroxylamine in the cytosol. Tempol 4-O-Glucuronide beta-glucuronidase, encoded by 340184.6.1020_56.peg.
- Water + thiomethyl-sulphoxide-acetaminophen-glucuronide -> D-glucuronate + thiomethyl-sulphoxide-conjugate-acetaminophen in the cytosol. thiomethyl-sulphoxide-acetaminophen-glucuronide beta-glucuronidase, encoded by 340184.6.1020_56.peg.
- 2 S-Adenosyl-L-homocysteine + Eltrombopag M3 (Glucuronide Conjugate) + 4 proton + 2 Nicotinamide adenine dinucleotide - reduced -> 2 S-Adenosyl-L-methionine + D-glucuronate + 2 Nicotinamide adenine dinucleotide + Sb-611855 (Intermediate Of M3) in the cytosol. Eltrombopag M3 (Glucuronide Conjugate) beta-glucuronidase, encoded by 340184.6.1020_56.peg.
- S-Adenosyl-L-methionine + glucuronide-conjugate of 3-methoxy-acetaminophen + Water -> 3-methoxy-acetaminophen + S-Adenosyl-L-homocysteine + D-glucuronate + proton in the cytosol. glucuronide-conjugate of 3-methoxy-acetaminophen beta-glucuronidase, encoded by 340184.6.1020_56.peg.

Genes: 340184.6.1020_56.peg, 340184.6.482_36.peg, 340184.6.105_48.peg, 340184.6.762.peg